A KEGG organism pathway
Organism: Aeribacillus pallidus (Prokaryotes > Bacteria > Bacilli > Aeribacillus)
Derived from the reference map by orthology, which does not show that the pathway is active here.
Only part of this genome's gene assignments is listed here. (part 1 of 2)

Reaction sequence 1
(1) GTP => 2,5-Diamino-6-(5-phospho-D-ribosylamino)pyrimidin-4(3H)-one. GTP + 4 H2O <=> Formate + 2,5-Diamino-6-(5-phospho-D-ribosylamino)pyrimidin-4(3H)-one + 2 Orthophosphate (R00425, EC 3.5.4.25). Catalysed by 3,4-dihydroxy 2-butanone 4-phosphate synthase / GTP cyclohydrolase II: AP3564_17460.
(2) 2,5-Diamino-6-(5-phospho-D-ribosylamino)pyrimidin-4(3H)-one => 5-Amino-6-(5'-phosphoribosylamino)uracil. 2,5-Diamino-6-(5-phospho-D-ribosylamino)pyrimidin-4(3H)-one + H2O <=> 5-Amino-6-(5'-phosphoribosylamino)uracil + Ammonia (R03459, EC 3.5.4.26). Catalysed by diaminohydroxyphosphoribosylaminopyrimidine deaminase / 5-amino-6-(5-phosphoribosylamino)uracil reductase: AP3564_17470.
(3) 5-Amino-6-(5'-phosphoribosylamino)uracil => 5-Amino-6-(5'-phospho-D-ribitylamino)uracil. 5-Amino-6-(5'-phospho-D-ribitylamino)uracil + NADP+ <=> 5-Amino-6-(5'-phosphoribosylamino)uracil + NADPH + H+ (R03458, EC 1.1.1.193). Catalysed by diaminohydroxyphosphoribosylaminopyrimidine deaminase / 5-amino-6-(5-phosphoribosylamino)uracil reductase: AP3564_17470.
(4) 5-Amino-6-(5'-phospho-D-ribitylamino)uracil => 5-Amino-6-(1-D-ribitylamino)uracil. 5-Amino-6-(5'-phospho-D-ribitylamino)uracil + H2O <=> 5-Amino-6-(1-D-ribitylamino)uracil + Orthophosphate (R07280, EC 3.1.3.104). Catalysed by 5-amino-6-(5-phospho-D-ribitylamino)uracil phosphatase: AP3564_10015.
(5) New starting compound: D-Ribulose 5-phosphate => L-3,4-Dihydroxybutan-2-one 4-phosphate. D-Ribulose 5-phosphate <=> L-3,4-Dihydroxybutan-2-one 4-phosphate + Formate (R07281, EC 4.1.99.12). Catalysed by 3,4-dihydroxy 2-butanone 4-phosphate synthase / GTP cyclohydrolase II: AP3564_17460.
(6) 5-Amino-6-(1-D-ribitylamino)uracil + L-3,4-Dihydroxybutan-2-one 4-phosphate => 6,7-Dimethyl-8-(D-ribityl)lumazine. 5-Amino-6-(1-D-ribitylamino)uracil + L-3,4-Dihydroxybutan-2-one 4-phosphate <=> 6,7-Dimethyl-8-(D-ribityl)lumazine + 2 H2O + Orthophosphate (R04457, EC 2.5.1.78). Catalysed by 6,7-dimethyl-8-ribityllumazine synthase: AP3564_17455.
(7) 6,7-Dimethyl-8-(D-ribityl)lumazine => Riboflavin. 2 6,7-Dimethyl-8-(D-ribityl)lumazine <=> Riboflavin + 5-Amino-6-(1-D-ribitylamino)uracil (R00066, EC 2.5.1.9). Catalysed by riboflavin synthase: AP3564_17465.
(8) Riboflavin => FMN. ATP + Riboflavin <=> ADP + FMN (R00549, EC 2.7.1.26). Catalysed by riboflavin kinase / FMN adenylyltransferase: AP3564_00590, AP3564_15975.
(9) FMN => FAD. ATP + FMN <=> Diphosphate + FAD (R00161, EC 2.7.7.2). Catalysed by riboflavin kinase / FMN adenylyltransferase: AP3564_00590, AP3564_15975.

Reaction sequence 2
(1) L-Glutamyl-tRNA(Glu) => (S)-4-Amino-5-oxopentanoate. L-Glutamyl-tRNA(Glu) + NADPH + H+ <=> (S)-4-Amino-5-oxopentanoate + tRNA(Glu) + NADP+ (R04109, EC 1.2.1.70). Catalysed by glutamyl-tRNA reductase: AP3564_19005.
(2) (S)-4-Amino-5-oxopentanoate => 5-Aminolevulinate. 5-Aminolevulinate <=> (S)-4-Amino-5-oxopentanoate (R02272, EC 5.4.3.8). Catalysed by glutamate-1-semialdehyde 2,1-aminomutase: AP3564_02385, AP3564_18980.
(3) 5-Aminolevulinate => Porphobilinogen. 2 5-Aminolevulinate <=> Porphobilinogen + 2 H2O (R00036, EC 4.2.1.24). Catalysed by porphobilinogen synthase: AP3564_18985.
(4) Porphobilinogen => Hydroxymethylbilane. 4 Porphobilinogen + H2O <=> Hydroxymethylbilane + 4 Ammonia (R00084, EC 2.5.1.61). Catalysed by hydroxymethylbilane synthase: AP3564_18995.
(5) Hydroxymethylbilane => Uroporphyrinogen III. Hydroxymethylbilane <=> Uroporphyrinogen III + H2O (R03165, EC 4.2.1.75). Catalysed by uroporphyrinogen-III synthase: AP3564_01390, AP3564_18990.
(6) Uroporphyrinogen III => Coproporphyrinogen III. Uroporphyrinogen III <=> Coproporphyrinogen III + 4 CO2 (R03197, EC 4.1.1.37). Catalysed by uroporphyrinogen decarboxylase: AP3564_03165.
(7) Coproporphyrinogen III => Coproporphyrin III. Coproporphyrinogen III + 3 Oxygen <=> Coproporphyrin III + 3 Hydrogen peroxide (R04178, EC 1.3.3.15). Catalysed by protoporphyrinogen/coproporphyrinogen III oxidase: AP3564_03175.
(8) Coproporphyrin III => Fe-coproporphyrin III. Fe-coproporphyrin III + 2 H+ <=> Coproporphyrin III + Fe2+ (R11329, EC 4.99.1.9). Catalysed by protoporphyrin/coproporphyrin ferrochelatase: AP3564_03170.
(9) Fe-coproporphyrin III => Heme. Fe-coproporphyrin III + 2 Hydrogen peroxide <=> Heme + 2 CO2 + 4 H2O (R11522, EC 1.3.98.5). Catalysed by hydrogen peroxide-dependent heme synthase: AP3564_04145.

Reaction sequence 3
(1) L-Glutamyl-tRNA(Glu) => (S)-4-Amino-5-oxopentanoate. Reaction R04109 (AP3564_19005), as in step 1 of reaction sequence 2.
(2) (S)-4-Amino-5-oxopentanoate => 5-Aminolevulinate. Reaction R02272 (AP3564_02385, AP3564_18980), as in step 2 of reaction sequence 2.
(3) 5-Aminolevulinate => Porphobilinogen. Reaction R00036 (AP3564_18985), as in step 3 of reaction sequence 2.
(4) Porphobilinogen => Hydroxymethylbilane. Reaction R00084 (AP3564_18995), as in step 4 of reaction sequence 2.
(5) Hydroxymethylbilane => Uroporphyrinogen III. Reaction R03165 (AP3564_01390, AP3564_18990), as in step 5 of reaction sequence 2.
(6) Uroporphyrinogen III => Precorrin 2. 2 S-Adenosyl-L-methionine + Uroporphyrinogen III <=> 2 S-Adenosyl-L-homocysteine + Precorrin 2 (R03194, EC 2.1.1.107). Catalysed by uroporphyrin-III C-methyltransferase: AP3564_16490.
(7) Precorrin 2 => Sirohydrochlorin. Precorrin 2 + NAD+ <=> Sirohydrochlorin + NADH + H+ (R03947, EC 1.3.1.76). Catalysed by precorrin-2 dehydrogenase: AP3564_09640.
(8) Sirohydrochlorin => Siroheme. Siroheme + 2 H+ <=> Fe2+ + Sirohydrochlorin (R02864, EC 4.99.1.4). Catalysed by sirohydrochlorin ferrochelatase: AP3564_16485.

Reaction sequence 4
(1) UMP <=> UDP. ATP + UMP <=> ADP + UDP (R00158, EC 2.7.4.22). Catalysed by uridylate kinase: AP3564_16055.
(2) UDP <=> UTP. ATP + UDP <=> ADP + UTP (R00156, EC 2.7.4.6). Catalysed by nucleoside-diphosphate kinase: AP3564_17190.
(3) UTP => CTP. ATP + UTP + Ammonia <=> ADP + Orthophosphate + CTP (R00571, EC 6.3.4.2). Catalysed by CTP synthase: AP3564_04055. Alternatively: ATP + UTP + L-Glutamine + H2O <=> ADP + Orthophosphate + CTP + L-Glutamate (R00573, EC 6.3.4.2). Catalysed by CTP synthase: AP3564_04055.
(4) CTP <=> CDP. ATP + CDP <=> ADP + CTP (R00570, EC 2.7.4.6). Catalysed by nucleoside-diphosphate kinase: AP3564_17190.

Reaction sequence 5
(1) L-Aspartate => Iminoaspartate. L-Aspartate + Oxygen <=> Iminoaspartate + Hydrogen peroxide (R00481, EC 1.4.3.16). Catalysed by L-aspartate oxidase: AP3564_18835.
(2) Iminoaspartate => Quinolinate. Quinolinate + 2 H2O + Orthophosphate <=> Iminoaspartate + Glycerone phosphate (R04292, EC 2.5.1.72). Catalysed by quinolinate synthase: AP3564_18820.
(3) Quinolinate => Nicotinate D-ribonucleotide. Nicotinate D-ribonucleotide + Diphosphate + CO2 <=> Quinolinate + 5-Phospho-alpha-D-ribose 1-diphosphate (R03348, EC 2.4.2.19). Catalysed by nicotinate-nucleotide pyrophosphorylase (carboxylating): AP3564_18825.
(4) Nicotinate D-ribonucleotide => Deamino-NAD+. ATP + Nicotinate D-ribonucleotide <=> Diphosphate + Deamino-NAD+ (R03005, EC 2.7.7.18). Catalysed by nicotinate-nucleotide adenylyltransferase: AP3564_18555.
(5) Deamino-NAD+ => NAD+. ATP + Deamino-NAD+ + Ammonia <=> AMP + Diphosphate + NAD+ (R00189, EC 6.3.1.5). Catalysed by NAD+ synthase: AP3564_18805.

Reaction sequence 6
(1) L-Valine <=> 3-Methyl-2-oxobutanoic acid. L-Valine + 2-Oxoglutarate <=> 3-Methyl-2-oxobutanoic acid + L-Glutamate (R01214, EC 2.6.1.42). Catalysed by branched-chain amino acid aminotransferase: AP3564_06740.
(2) 3-Methyl-2-oxobutanoic acid => 2-Dehydropantoate. 5,10-Methylenetetrahydrofolate + 3-Methyl-2-oxobutanoic acid + H2O <=> Tetrahydrofolate + 2-Dehydropantoate (R01226, EC 2.1.2.11). Catalysed by 3-methyl-2-oxobutanoate hydroxymethyltransferase: AP3564_17015.
(3) 2-Dehydropantoate => (R)-Pantoate. (R)-Pantoate + NADP+ <=> 2-Dehydropantoate + NADPH + H+ (R02472, EC 1.1.1.169). Catalysed by 2-dehydropantoate 2-reductase: AP3564_13580, AP3564_16735.
(4) New starting compound: L-Aspartate => beta-Alanine. L-Aspartate <=> beta-Alanine + CO2 (R00489, EC 4.1.1.11). Catalysed by aspartate 1-decarboxylase: AP3564_17005.
(5) (R)-Pantoate + beta-Alanine => Pantothenate. ATP + (R)-Pantoate + beta-Alanine <=> AMP + Diphosphate + Pantothenate (R02473, EC 6.3.2.1). Catalysed by pantoate--beta-alanine ligase: AP3564_17010.

Reaction sequence 7
(1) Pantothenate => D-4'-Phosphopantothenate. ATP + Pantothenate <=> ADP + D-4'-Phosphopantothenate (R03018, EC 2.7.1.33). Catalysed by type III pantothenate kinase: AP3564_05285; type II pantothenate kinase: AP3564_19275.
(2) D-4'-Phosphopantothenate => (R)-4'-Phosphopantothenoyl-L-cysteine. CTP + D-4'-Phosphopantothenate + L-Cysteine <=> CMP + Diphosphate + (R)-4'-Phosphopantothenoyl-L-cysteine (R04231, EC 6.3.2.5). Catalysed by phosphopantothenoylcysteine decarboxylase / phosphopantothenate---cysteine ligase: AP3564_16450.
(3) (R)-4'-Phosphopantothenoyl-L-cysteine => Pantetheine 4'-phosphate. (R)-4'-Phosphopantothenoyl-L-cysteine <=> Pantetheine 4'-phosphate + CO2 (R03269, EC 4.1.1.36). Catalysed by phosphopantothenoylcysteine decarboxylase / phosphopantothenate---cysteine ligase: AP3564_16450.
(4) Pantetheine 4'-phosphate => Dephospho-CoA. ATP + Pantetheine 4'-phosphate <=> Diphosphate + Dephospho-CoA (R03035, EC 2.7.7.3). Catalysed by pantetheine-phosphate adenylyltransferase: AP3564_16785.
(5) Dephospho-CoA => CoA. ATP + Dephospho-CoA <=> ADP + CoA (R00130, EC 2.7.1.24). Catalysed by dephospho-CoA kinase: AP3564_19320.

Reaction sequence 8
(1) Pimeloyl-[acyl-carrier protein] => 8-Amino-7-oxononanoate. Pimeloyl-[acyl-carrier protein] + L-Alanine <=> 8-Amino-7-oxononanoate + Acyl-carrier protein + CO2 (R10124, EC 2.3.1.47). Catalysed by 8-amino-7-oxononanoate synthase: AP3564_14145.
(2) New starting compound: Pimeloyl-CoA => 8-Amino-7-oxononanoate. Pimeloyl-CoA + L-Alanine <=> 8-Amino-7-oxononanoate + CoA + CO2 (R03210, EC 2.3.1.47). Catalysed by 8-amino-7-oxononanoate synthase: AP3564_14145.
(3) 8-Amino-7-oxononanoate => 7,8-Diaminononanoate. S-Adenosyl-L-methionine + 8-Amino-7-oxononanoate <=> S-Adenosyl-4-methylthio-2-oxobutanoate + 7,8-Diaminononanoate (R03231, EC 2.6.1.62). Catalysed by adenosylmethionine---8-amino-7-oxononanoate aminotransferase: AP3564_10750.
(4) 7,8-Diaminononanoate => Dethiobiotin. ATP + 7,8-Diaminononanoate + CO2 <=> ADP + Orthophosphate + Dethiobiotin (R03182, EC 6.3.3.3). Catalysed by dethiobiotin synthetase: AP3564_10755.
(5) Dethiobiotin => Biotin. Dethiobiotin + Sulfur donor + 2 S-Adenosyl-L-methionine + 2 e- + 2 H+ <=> Biotin + 2 L-Methionine + 2 5'-Deoxyadenosine (R01078, EC 2.8.1.6). Catalysed by biotin synthase: AP3564_12920.

Reaction sequence 9
(1) GTP => (8S)-3',8-Cyclo-7,8-dihydroguanosine 5'-triphosphate. GTP + S-Adenosyl-L-methionine + Reduced acceptor <=> (8S)-3',8-Cyclo-7,8-dihydroguanosine 5'-triphosphate + 5'-Deoxyadenosine + L-Methionine + Acceptor (R09394, EC 4.1.99.22). Catalysed by GTP 3',8-cyclase: AP3564_07360, AP3564_10380.
(2) (8S)-3',8-Cyclo-7,8-dihydroguanosine 5'-triphosphate => Precursor Z. (8S)-3',8-Cyclo-7,8-dihydroguanosine 5'-triphosphate + H2O <=> Precursor Z + Diphosphate (R11372, EC 4.6.1.17). Catalysed by cyclic pyranopterin monophosphate synthase: AP3564_14590.
(3) Precursor Z => Molybdopterin. Precursor Z + 2 Thiocarboxy-[sulfur-carrier protein] <=> Molybdopterin + 2 Sulfur-carrier protein (R09395, EC 2.8.1.12). Catalysed by molybdopterin synthase catalytic subunit: AP3564_14605.
(4) Molybdopterin => Adenylated molybdopterin. ATP + Molybdopterin <=> Diphosphate + Adenylated molybdopterin (R09726, EC 2.7.7.75). Catalysed by molybdopterin adenylyltransferase: AP3564_14625.
(5) Adenylated molybdopterin => Molybdoenzyme molybdenum cofactor. Adenylated molybdopterin + Molybdate <=> Molybdoenzyme molybdenum cofactor + AMP + H2O (R09735, EC 2.10.1.1). Catalysed by molybdopterin molybdotransferase: AP3564_07365, AP3564_14615.

Reaction sequence 10
(1) IMP => N6-(1,2-Dicarboxyethyl)-AMP. GTP + IMP + L-Aspartate <=> GDP + Orthophosphate + N6-(1,2-Dicarboxyethyl)-AMP (R01135, EC 6.3.4.4). Catalysed by adenylosuccinate synthase: AP3564_04750.
(2) N6-(1,2-Dicarboxyethyl)-AMP => AMP. N6-(1,2-Dicarboxyethyl)-AMP <=> Fumarate + AMP (R01083, EC 4.3.2.2). Catalysed by adenylosuccinate lyase: AP3564_00735.
(3) AMP => ADP. ATP + AMP <=> 2 ADP (R00127, EC 2.7.4.3). Catalysed by adenylate kinase: AP3564_05830.
(4) ADP => ATP. ATP + NDP <=> ADP + Nucleoside triphosphate (R00331, EC 2.7.4.6). Catalysed by nucleoside-diphosphate kinase: AP3564_17190.

Reaction sequence 11
(1) Octanoyl-[acp] => [Glycine cleavage system H]-N6-octanoyl-L-lysine. Octanoyl-[acp] + Glycine cleavage system H <=> [Glycine cleavage system H]-N6-octanoyl-L-lysine + Acyl-carrier protein (R12428, EC 2.3.1.181). Catalysed by lipoyl(octanoyl) transferase: AP3564_18010.
(2) [Glycine cleavage system H]-N6-octanoyl-L-lysine => Dihydrolipoylprotein. [Glycine cleavage system H]-N6-octanoyl-L-lysine + [Fe-S] cluster scaffold protein carrying a [4Fe-4S]2+ cluster + 2 S-Adenosyl-L-methionine + 2 Reduced [2Fe-2S] ferredoxin + 8 H+ <=> Dihydrolipoylprotein + [Fe-S] cluster scaffold protein + 2 Hydrogen sulfide + 4 Fe2+ + 2 L-Methionine + 2 5'-Deoxyadenosine + 2 Oxidized [2Fe-2S] ferredoxin (R12424, EC 2.8.1.8). Catalysed by lipoyl synthase: AP3564_09010.
(3) Dihydrolipoylprotein => Enzyme N6-(dihydrolipoyl)lysine. Dihydrolipoylprotein + Lipoyl-carrier protein E2 <=> Glycine cleavage system H + Enzyme N6-(dihydrolipoyl)lysine (R12432, EC 2.3.1.204). Catalysed by lipoyl-[GcvH]:protein N-lipoyltransferase: AP3564_04100.

Reaction sequence 12
(1) L-Glutamate => L-Glutamyl-tRNA(Glu). tRNA(Glu) + L-Glutamate + ATP <=> L-Glutamyl-tRNA(Glu) + Diphosphate + AMP (R05578, EC 6.1.1.24). Catalysed by nondiscriminating glutamyl-tRNA synthetase: AP3564_05615.
(2) L-Glutamyl-tRNA(Glu) => (S)-4-Amino-5-oxopentanoate. Reaction R04109 (AP3564_19005), as in step 1 of reaction sequence 2.
(3) (S)-4-Amino-5-oxopentanoate => 5-Aminolevulinate. Reaction R02272 (AP3564_02385, AP3564_18980), as in step 2 of reaction sequence 2.
(4) 5-Aminolevulinate => Porphobilinogen. Reaction R00036 (AP3564_18985), as in step 3 of reaction sequence 2.
(5) Porphobilinogen => Hydroxymethylbilane. Reaction R00084 (AP3564_18995), as in step 4 of reaction sequence 2.
(6) Hydroxymethylbilane => Uroporphyrinogen III. Reaction R03165 (AP3564_01390, AP3564_18990), as in step 5 of reaction sequence 2.
(7) Uroporphyrinogen III => Coproporphyrinogen III. Reaction R03197 (AP3564_03165), as in step 6 of reaction sequence 2.
(8) Coproporphyrinogen III => Protoporphyrinogen IX. Coproporphyrinogen III + 2 S-Adenosyl-L-methionine <=> Protoporphyrinogen IX + 2 CO2 + 2 L-Methionine + 2 5'-Deoxyadenosine (R06895, EC 1.3.98.3). Catalysed by oxygen-independent coproporphyrinogen III oxidase: AP3564_03060, AP3564_18480.
(9) Protoporphyrinogen IX => Protoporphyrin. Protoporphyrinogen IX + 3 Oxygen <=> Protoporphyrin + 3 Hydrogen peroxide (R03222, EC 1.3.3.4). Catalysed by protoporphyrinogen/coproporphyrinogen III oxidase: AP3564_03175.
(10) Protoporphyrin => Heme. Protoporphyrin + Fe2+ <=> Heme + 2 H+ (R00310, EC 4.98.1.1). Catalysed by protoporphyrin/coproporphyrin ferrochelatase: AP3564_03170.

Reaction sequence 13 (genes listed for only part of it)
(1) Cob(II)yrinate a,c diamide => Adenosyl cobyrinate a,c diamide. 2 ATP + 2 Cob(II)yrinate a,c diamide + [Reduced NADPH---hemoprotein reductase] <=> 2 Triphosphate + 2 Adenosyl cobyrinate a,c diamide + [Oxidized NADPH---hemoprotein reductase] (R12184, EC 2.5.1.17). Catalysed by cob(I)alamin adenosyltransferase: AP3564_17385.
(2) Adenosyl cobyrinate a,c diamide => Adenosyl cobyrinate hexaamide. Adenosyl cobyrinate a,c diamide + 4 L-Glutamine + 4 ATP + 4 H2O <=> Adenosyl cobyrinate hexaamide + 4 L-Glutamate + 4 Orthophosphate + 4 ADP (R05225, EC 6.3.5.10). Catalysed by adenosylcobyric acid synthase: AP3564_12355.
(3) Adenosyl cobyrinate hexaamide => Adenosyl cobinamide. ATP + Adenosyl cobyrinate hexaamide + (R)-1-Aminopropan-2-ol <=> ADP + Orthophosphate + Adenosyl cobinamide (R07302, EC 6.3.1.10). Catalysed by adenosylcobinamide-phosphate synthase: AP3564_11450.
(4) Adenosyl cobinamide => Adenosyl cobinamide phosphate. Adenosyl cobinamide + ATP <=> Adenosyl cobinamide phosphate + ADP (R05221, EC 2.7.1.156). Catalysed by adenosylcobinamide kinase / adenosylcobinamide-phosphate guanylyltransferase: AP3564_11460. Alternatively: Adenosyl cobinamide + GTP <=> Adenosyl cobinamide phosphate + GDP (R06558, EC 2.7.1.156). Catalysed by adenosylcobinamide kinase / adenosylcobinamide-phosphate guanylyltransferase: AP3564_11460.
- Alternative to steps 3-4: Adenosyl cobyrinate hexaamide => Adenosyl cobinamide phosphate. Adenosyl cobyrinate hexaamide + D-1-Aminopropan-2-ol O-phosphate + ATP <=> Adenosyl cobinamide phosphate + ADP + Orthophosphate (R06529, EC 6.3.1.10). Catalysed by adenosylcobinamide-phosphate synthase: AP3564_11450.
(5) Adenosyl cobinamide phosphate => Adenosine-GDP-cobinamide. Adenosyl cobinamide phosphate + GTP <=> Adenosine-GDP-cobinamide + Diphosphate (R05222, EC 2.7.7.62). Catalysed by adenosylcobinamide kinase / adenosylcobinamide-phosphate guanylyltransferase: AP3564_11460.
(6) New starting compound: Dimethylbenzimidazole => N1-(5-Phospho-alpha-D-ribosyl)-5,6-dimethylbenzimidazole. Reaction R04148.
(7) N1-(5-Phospho-alpha-D-ribosyl)-5,6-dimethylbenzimidazole => alpha-Ribazole. N1-(5-Phospho-alpha-D-ribosyl)-5,6-dimethylbenzimidazole + H2O <=> alpha-Ribazole + Orthophosphate (R04594, EC 3.1.3.73). Catalysed by alpha-ribazole phosphatase: AP3564_11475.
(8) Adenosine-GDP-cobinamide + alpha-Ribazole => Cobamide coenzyme. Cobamide coenzyme + GMP <=> Adenosine-GDP-cobinamide + alpha-Ribazole (R05223, EC 2.7.8.26). Catalysed by adenosylcobinamide-GDP ribazoletransferase: AP3564_11470.

Reaction sequence 14
(1) Sulfur-carrier protein => Adenylyl-[sulfur-carrier protein]. Sulfur-carrier protein + ATP <=> Adenylyl-[sulfur-carrier protein] + Diphosphate (R07459, EC 2.7.7.73). Catalysed by sulfur carrier protein ThiS adenylyltransferase: AP3564_10230.
(2) Adenylyl-[sulfur-carrier protein] => Thiocarboxy-[sulfur-carrier protein]. [Enzyme]-S-sulfanylcysteine + Adenylyl-[sulfur-carrier protein] + Reduced acceptor <=> AMP + Thiocarboxy-[sulfur-carrier protein] + [Enzyme]-cysteine + Acceptor (R07461, EC 2.8.1.4). Catalysed by tRNA uracil 4-sulfurtransferase: AP3564_19515.
(3) New starting compound: Glycine => Iminoglycine. Glycine + Oxygen <=> Iminoglycine + Hydrogen peroxide (R07463, EC 1.4.3.19). Catalysed by glycine oxidase: AP3564_10215, AP3564_13740.
(4) 1-Deoxy-D-xylulose 5-phosphate + Iminoglycine + Thiocarboxy-[sulfur-carrier protein] => 2-[(2R,5Z)-2-Carboxy-4-methylthiazol-5(2H)-ylidene]ethyl phosphate. 1-Deoxy-D-xylulose 5-phosphate + Iminoglycine + Thiocarboxy-[sulfur-carrier protein] <=> 2-[(2R,5Z)-2-Carboxy-4-methylthiazol-5(2H)-ylidene]ethyl phosphate + Sulfur-carrier protein + 2 H2O (R10247, EC 2.8.1.10). Catalysed by thiazole synthase: AP3564_10225.
(5) 2-[(2R,5Z)-2-Carboxy-4-methylthiazol-5(2H)-ylidene]ethyl phosphate <=> 2-(2-Carboxy-4-methylthiazol-5-yl)ethyl phosphate (R09977, EC 5.3.99.10). Catalysed by thiazole tautomerase (transcriptional regulator TenI): AP3564_10210.

This pathway is Biosynthesis of cofactors - Aeribacillus pallidus.
KEGG pathway apak01240
Class: Pathway map
